filtered-Reactions.tbl (DriesClose/Validation-PaRMMoSaHN): PWY-8187
Organism: an organism or community that the file does not name
6 reactions and 1 gene.

reaction | equation | compartment | EC | gene rule | PMID
Carbamoyl-phosphate:L-ornithine carbamoyltransferase | Carbamoylphosphate + Ornithine → H+ + Phosphate + Citrulline | cytosol | 2.1.3.3 | - | -
trans-4-Hydroxy-L-proline:NAD+ 5-oxidoreductase | NAD + trans-4-Hydroxy-L-proline → 2 H+ + NADH + 3-Hydroxy-L-1-pyrroline-5-carboxylate | cytosol | 1.5.1.2 | BPNJPA_14425 | -
trans-4-Hydroxy-L-proline:NADP+ 5-oxidoreductase | NADP + trans-4-Hydroxy-L-proline → 2 H+ + NADPH + 3-Hydroxy-L-1-pyrroline-5-carboxylate | cytosol | 1.5.1.2 | BPNJPA_14425 | -
L-Proline:NAD+ 5-oxidoreductase | 2 H+ + NADH + 1-Pyrroline-5-carboxylate → NAD + L-Proline | cytosol | 1.5.1.2 | BPNJPA_14425 | -
proline oxidase | L-Proline + Ubiquinone-8 → H+ + 1-Pyrroline-5-carboxylate + Ubiquinol-8 | cytosol | 1.5.1.2 | BPNJPA_14425 | -
L-Proline:NADP+ 5-oxidoreductase | 2 H+ + NADPH + 1-Pyrroline-5-carboxylate → NADP + L-Proline | cytosol | 1.5.1.2 | BPNJPA_14425 | -